Pathway: Metabolic pathways - Nocardia otitidiscaviarum (part 6 of 9)
KEGG pathway nod01100
Organism: Nocardia otitidiscaviarum (Prokaryotes > Bacteria > Actinomycetota > Nocardia)
Derived from the reference map by orthology, which does not show that the pathway is active here.

Further reactions:
  2-Hydroxymuconate <=> gamma-Oxalocrotonate (R03966, EC 5.3.2.6). Catalysed by 4-oxalocrotonate tautomerase: FOH10_01785.
  2-Hydroxy-5-methyl-cis,cis-muconate <=> 2-Oxo-5-methyl-cis-muconate (R05389, EC 5.3.2.6). Catalysed by 4-oxalocrotonate tautomerase: FOH10_01785.
  OPC8-CoA <=> trans-2-Enoyl-OPC8-CoA. OPC8-CoA + FAD <=> trans-2-Enoyl-OPC8-CoA + FADH2 (R07888, EC 1.3.3.6). Catalysed by acyl-CoA oxidase: FOH10_11530, FOH10_16085.
  3-Oxo-OPC8-CoA <=> OPC6-CoA. OPC6-CoA + Acetyl-CoA <=> CoA + 3-Oxo-OPC8-CoA (R07891, EC 2.3.1.16). Catalysed by acetyl-CoA acyltransferase: FOH10_03690, FOH10_13405, FOH10_25950, FOH10_32480.
  OPC6-CoA <=> trans-2-Enoyl-OPC6-CoA. OPC6-CoA + FAD <=> trans-2-Enoyl-OPC6-CoA + FADH2 (R07892, EC 1.3.3.6). Catalysed by acyl-CoA oxidase: FOH10_11530, FOH10_16085.
  3-Oxo-OPC6-CoA <=> OPC4-CoA. OPC4-CoA + Acetyl-CoA <=> CoA + 3-Oxo-OPC6-CoA (R07895, EC 2.3.1.16). Catalysed by acetyl-CoA acyltransferase: FOH10_03690, FOH10_13405, FOH10_25950, FOH10_32480.
  OPC4-CoA <=> trans-2-Enoyl-OPC4-CoA. OPC4-CoA + FAD <=> trans-2-Enoyl-OPC4-CoA + FADH2 (R07896, EC 1.3.3.6). Catalysed by acyl-CoA oxidase: FOH10_11530, FOH10_16085.
  3-Oxo-OPC4-CoA <=> (+)-7-Isojasmonic acid CoA. (+)-7-Isojasmonic acid CoA + Acetyl-CoA <=> CoA + 3-Oxo-OPC4-CoA (R07899, EC 2.3.1.16). Catalysed by acetyl-CoA acyltransferase: FOH10_03690, FOH10_13405, FOH10_25950, FOH10_32480.
  (2S)-Ethylmalonyl-CoA <=> (2R)-Ethylmalonyl-CoA (R09979, EC 5.1.99.1). Catalysed by methylmalonyl-CoA/ethylmalonyl-CoA epimerase: mce.
  2-Oxoglutarate <=> L-Glutamate. L-Glutamate + NADP+ + H2O <=> 2-Oxoglutarate + Ammonia + NADPH + H+ (R00248, EC 1.4.1.13, 1.4.1.3). Catalysed by glutamate dehydrogenase (NAD(P)+): FOH10_07600; glutamate synthase (NADPH) large chain: gltB (FOH10_31190); glutamate synthase (NADPH) small chain: FOH10_31185.
  L-Glutamate <=> L-threo-3-Methylaspartate. L-threo-3-Methylaspartate <=> L-Glutamate (R00262, EC 5.4.99.1). Catalysed by methylaspartate mutase sigma subunit: FOH10_23495; methylaspartate mutase epsilon subunit: FOH10_23480.
  5'-Methylthioadenosine <=> S-Methyl-5-thio-D-ribose 1-phosphate. 5'-Methylthioadenosine + Orthophosphate <=> Adenine + S-Methyl-5-thio-D-ribose 1-phosphate (R01402, EC 2.4.2.28). Catalysed by 5'-methylthioadenosine phosphorylase: FOH10_26425; purine-nucleoside/S-methyl-5'-thioadenosine phosphorylase / adenosine deaminase: pgeF.
  S-Methyl-5-thio-D-ribulose 1-phosphate <=> 2,3-Diketo-5-methylthiopentyl-1-phosphate. S-Methyl-5-thio-D-ribulose 1-phosphate <=> 2,3-Diketo-5-methylthiopentyl-1-phosphate + H2O (R07392, EC 4.2.1.109). Catalysed by methylthioribulose-1-phosphate dehydratase: mtnB (FOH10_13290).
  2,3-Diketo-5-methylthiopentyl-1-phosphate <=> 1,2-Dihydroxy-5-(methylthio)pent-1-en-3-one. 2,3-Diketo-5-methylthiopentyl-1-phosphate + H2O <=> 1,2-Dihydroxy-5-(methylthio)pent-1-en-3-one + Orthophosphate (R07395, EC 3.1.3.77). Catalysed by enolase-phosphatase E1: mtnC (FOH10_13280).
  1,2-Dihydroxy-5-(methylthio)pent-1-en-3-one <=> 4-Methylthio-2-oxobutanoic acid. 1,2-Dihydroxy-5-(methylthio)pent-1-en-3-one + Oxygen <=> 4-Methylthio-2-oxobutanoic acid + Formate (R07364, EC 1.13.11.54). Catalysed by 1,2-dihydroxy-3-keto-5-methylthiopentene dioxygenase: FOH10_13285.
  Cobalt-sirohydrochlorin <=> Cobalt-factor III. Cobalt-sirohydrochlorin + S-Adenosyl-L-methionine <=> Cobalt-factor III + S-Adenosyl-L-homocysteine (R05808, EC 2.1.1.151). Catalysed by precorrin-2 C20-methyltransferase / precorrin-3B C17-methyltransferase: FOH10_12525.
  Cobalt-precorrin 4 <=> Cobalt-precorrin 5A. Cobalt-precorrin 4 + S-Adenosyl-L-methionine <=> Cobalt-precorrin 5A + S-Adenosyl-L-homocysteine (R05810, EC 2.1.1.271). Catalysed by precorrin-4/cobalt-precorrin-4 C11-methyltransferase: cobM.
  Cobalt-precorrin 5A <=> Cobalt-precorrin 5B. Cobalt-precorrin 5A + H2O <=> Cobalt-precorrin 5B + Acetaldehyde (R07772, EC 3.7.1.12). Catalysed by cobalt-precorrin 5A hydrolase: FOH10_20830.
  Cobalt-precorrin 6 <=> Cobalt-dihydro-precorrin 6. Cobalt-precorrin 6 + NADH + H+ <=> Cobalt-dihydro-precorrin 6 + NAD+ (R05812, EC 1.3.1.106). Catalysed by precorrin-6A/cobalt-precorrin-6A reductase: FOH10_12515.
  Cobalt-dihydro-precorrin 6 <=> Cobalt-precorrin 7. Cobalt-dihydro-precorrin 6 + S-Adenosyl-L-methionine <=> Cobalt-precorrin 7 + S-Adenosyl-L-homocysteine + CO2 (R07774, EC 2.1.1.196). Catalysed by precorrin-6B C5,15-methyltransferase / cobalt-precorrin-6B C5,C15-methyltransferase: cbiE.
  Cobalt-precorrin 7 <=> Cobalt-precorrin 8. Cobalt-precorrin 7 + S-Adenosyl-L-methionine <=> Cobalt-precorrin 8 + S-Adenosyl-L-homocysteine (R07775, EC 2.1.1.289). Catalysed by precorrin-6B C5,15-methyltransferase / cobalt-precorrin-6B C5,C15-methyltransferase: cbiE.
  Cobalt-precorrin 8 <=> Cobyrinate (R05814, EC 5.4.99.60). Catalysed by precorrin-8X/cobalt-precorrin-8 methylmutase: FOH10_12530.
  Cobyrinate <=> Cob(II)yrinate a,c diamide. Cobyrinate + 2 L-Glutamine + 2 ATP + 2 H2O <=> Cob(II)yrinate a,c diamide + 2 L-Glutamate + 2 ADP + 2 Orthophosphate (R05815, EC 6.3.5.11). Catalysed by cobyrinic acid a,c-diamide synthase: FOH10_20835.
  Dolichyl phosphate D-mannose + [Protein]-L-serine <=> (Man)1 (Ser/Thr)1. Dolichyl phosphate D-mannose + [Protein]-L-serine <=> Dolichyl phosphate + G13027 (R07620, EC 2.4.1.109). Catalysed by dolichyl-phosphate-mannose-protein mannosyltransferase: FOH10_01615.
  5-Oxopentanoate <=> Glutarate. 5-Oxopentanoate + NAD+ + H2O <=> Glutarate + NADH + H+ (R02401, EC 1.2.1.20). Catalysed by succinate-semialdehyde dehydrogenase / glutarate-semialdehyde dehydrogenase: FOH10_01085, FOH10_11915, FOH10_12875, FOH10_13255, FOH10_27125, FOH10_29770.
  (S)-2-Hydroxyglutarate <=> 2-Oxoglutarate. (S)-2-Hydroxyglutarate + Quinone <=> 2-Oxoglutarate + Hydroquinone (R12217, EC 1.1.5.13). Catalysed by (S)-2-hydroxyglutarate dehydrogenase: lhgO (FOH10_31805).
  Glutaryl-CoA <=> Crotonoyl-CoA. Glutaryl-CoA + Electron-transferring flavoprotein <=> Crotonoyl-CoA + Reduced electron-transferring flavoprotein + CO2 (R02488, EC 1.3.8.6). Catalysed by glutaryl-CoA dehydrogenase: FOH10_02320.
  L-2-Aminoadipate 6-semialdehyde <=> L-2-Aminoadipate (R13037). Catalysed by L-aminoadipate-semialdehyde dehydrogenase: FOH10_25510.
  L-2-Aminoadipate <=> 2-Oxoadipate. L-2-Aminoadipate + 2-Oxoglutarate <=> 2-Oxoadipate + L-Glutamate (R01939, EC 2.6.1.39). Catalysed by 2-aminoadipate transaminase: FOH10_25710.
  D-Glycerate <=> 2-Phospho-D-glycerate. D-Glycerate + ATP <=> 2-Phospho-D-glycerate + ADP (R08572, EC 2.7.1.165). Catalysed by glycerate 2-kinase: FOH10_19435, FOH10_32645.
  D-Ribulose 1,5-bisphosphate <=> 2-Phosphoglycolate + 3-Phospho-D-glycerate. D-Ribulose 1,5-bisphosphate + Oxygen <=> 3-Phospho-D-glycerate + 2-Phosphoglycolate (R03140, EC 4.1.1.39). Catalysed by ribulose-bisphosphate carboxylase large chain: FOH10_13440; ribulose-bisphosphate carboxylase small chain: FOH10_13435.
  2-Phosphoglycolate <=> Glycolate. 2-Phosphoglycolate + H2O <=> Glycolate + Orthophosphate (R01334, EC 3.1.3.18). Catalysed by phosphoglycolate phosphatase: FOH10_19535, FOH10_20925, FOH10_25105.
  Glycolate + Oxygen <=> Glyoxylate + Hydrogen peroxide (R00475, EC 1.1.3.15). Catalysed by glycolate dehydrogenase FAD-linked subunit: FOH10_25385.
  Glyoxylate + L-Glutamate <=> 2-Oxoglutarate + Glycine. Glycine + 2-Oxoglutarate <=> Glyoxylate + L-Glutamate (R00372, EC 2.6.1.-). Catalysed by 2-aminoadipate transaminase: FOH10_25710.
  Glyoxylate <=> Glycine. L-Alanine + Glyoxylate <=> Pyruvate + Glycine (R00369, EC 2.6.1.-). Catalysed by 2-aminoadipate transaminase: FOH10_25710.
  Malonyl-[acp] methyl ester <=> 3-Ketoglutaryl-[acp] methyl ester. Malonyl-[acp] methyl ester + Malonyl-[acyl-carrier protein] <=> 3-Ketoglutaryl-[acp] methyl ester + CO2 + Acyl-carrier protein (R10115, EC 2.3.1.179). Catalysed by 3-oxoacyl-[acyl-carrier-protein] synthase II: FOH10_09330.
  3-Ketoglutaryl-[acp] methyl ester <=> 3-Hydroxyglutaryl-[acp] methyl ester. 3-Ketoglutaryl-[acp] methyl ester + NADPH + H+ <=> 3-Hydroxyglutaryl-[acp] methyl ester + NADP+ (R10116, EC 1.1.1.100). Catalysed by 3-oxoacyl-[acyl-carrier protein] reductase: FOH10_01715, FOH10_08185, FOH10_11100, FOH10_15660, FOH10_18340, FOH10_27460, FOH10_28615, FOH10_32855.
  Glutaryl-[acp] methyl ester <=> 3-Ketopimeloyl-[acp] methyl ester. Glutaryl-[acp] methyl ester + Malonyl-[acyl-carrier protein] <=> 3-Ketopimeloyl-[acp] methyl ester + CO2 + Acyl-carrier protein (R10119, EC 2.3.1.179). Catalysed by 3-oxoacyl-[acyl-carrier-protein] synthase II: FOH10_09330.
  3-Ketopimeloyl-[acp] methyl ester <=> 3-Hydroxypimeloyl-[acp] methyl ester. 3-Ketopimeloyl-[acp] methyl ester + NADPH + H+ <=> 3-Hydroxypimeloyl-[acp] methyl ester + NADP+ (R10120, EC 1.1.1.100). Catalysed by 3-oxoacyl-[acyl-carrier protein] reductase: FOH10_01715, FOH10_08185, FOH10_11100, FOH10_15660, FOH10_18340, FOH10_27460, FOH10_28615, FOH10_32855.
  L-Proline <=> L-Prolyl-[pcp]. L-Proline + Peptidyl-carrier protein + ATP <=> L-Prolyl-[pcp] + AMP + Diphosphate (R06746, EC 6.2.1.53). Catalysed by L-proline---[L-prolyl-carrier protein] ligase: FOH10_16495.
  L-Prolyl-[pcp] <=> Pyrrole-2-carbonyl-[pcp]. L-Prolyl-[pcp] + 2 Electron-transferring flavoprotein <=> Pyrrole-2-carbonyl-[pcp] + 2 Reduced electron-transferring flavoprotein (R06747, EC 1.3.8.14). Catalysed by L-prolyl-PCP dehydrogenase: FOH10_16490.
  Uridine <=> alpha-D-Ribose 1-phosphate. Uridine + Orthophosphate <=> Uracil + alpha-D-Ribose 1-phosphate (R01876, EC 2.4.2.2). Catalysed by purine/pyrimidine-nucleoside phosphorylase: FOH10_17795.
  D-Ribulose 1-phosphate <=> Glycerone phosphate. D-Ribulose 1-phosphate <=> Glycerone phosphate + Glycolaldehyde (R12696, EC 4.1.2.17). Catalysed by L-fuculose-phosphate aldolase: FOH10_21800.
  2-Methoxy-6-all-trans-polyprenyl-1,4-benzoquinol <=> 5-Methoxy-2-methyl-3-(all-trans-polyprenyl)benzene-1,4-diol. S-Adenosyl-L-methionine + 2-Methoxy-6-all-trans-polyprenyl-1,4-benzoquinol <=> S-Adenosyl-L-homocysteine + 5-Methoxy-2-methyl-3-(all-trans-polyprenyl)benzene-1,4-diol (R09737, EC 2.1.1.201). Catalysed by demethylmenaquinone methyltransferase / 2-methoxy-6-polyprenyl-1,4-benzoquinol methylase: FOH10_00245.
  Xylitol <=> D-Xylulose. Xylitol + NAD+ <=> D-Xylulose + NADH + H+ (R01896, EC 1.1.1.14). Catalysed by L-iditol 2-dehydrogenase: FOH10_13600.
  D-Xylulose <=> D-Xylulose 5-phosphate. ATP + D-Xylulose <=> ADP + D-Xylulose 5-phosphate (R01639, EC 2.7.1.17). Catalysed by xylulokinase: xylB (FOH10_22690).
  Tetracycline <=> Chlortetracycline. Tetracycline + FADH2 + Cl- + Oxygen + H+ <=> Chlortetracycline + FAD + 2 H2O (R11478, EC 1.14.19.49). Catalysed by tetracycline 7-halogenase / FADH2 O2-dependent halogenase: FOH10_15045, FOH10_23420.
  2-(1,2-Epoxy-1,2-dihydrophenyl)acetyl-CoA <=> 2-Oxepin-2(3H)-ylideneacetyl-CoA (R09837, EC 5.3.3.18). Catalysed by 2-(1,2-epoxy-1,2-dihydrophenyl)acetyl-CoA isomerase: FOH10_31890.
  3-Oxo-5,6-dehydrosuberyl-CoA <=> 5-Carboxy-2-pentenoyl-CoA. 3-Oxo-5,6-dehydrosuberyl-CoA + CoA <=> 5-Carboxy-2-pentenoyl-CoA + Acetyl-CoA (R09839, EC 2.3.1.223). Catalysed by 2-(1,2-epoxy-1,2-dihydrophenyl)acetyl-CoA isomerase: FOH10_31890.
  5-Carboxy-2-pentenoyl-CoA <=> (3S)-3-Hydroxyadipyl-CoA. 5-Carboxy-2-pentenoyl-CoA + H2O <=> (3S)-3-Hydroxyadipyl-CoA (R06942, EC 4.2.1.17). Catalysed by enoyl-CoA hydratase: FOH10_18580, FOH10_22185, FOH10_25165; 3-hydroxyacyl-CoA dehydrogenase / enoyl-CoA hydratase / 3-hydroxybutyryl-CoA epimerase: FOH10_30155.
  (3S)-3-Hydroxyadipyl-CoA <=> 3-Oxoadipyl-CoA. (3S)-3-Hydroxyadipyl-CoA + NAD+ <=> 3-Oxoadipyl-CoA + NADH + H+ (R06941, EC 1.1.1.157, 1.1.1.35). Catalysed by 3-hydroxybutyryl-CoA dehydrogenase: FOH10_04700, FOH10_10480, FOH10_24390, FOH10_34035; 3-hydroxyacyl-CoA dehydrogenase / enoyl-CoA hydratase / 3-hydroxybutyryl-CoA epimerase: FOH10_30155.
  3-Oxoadipyl-CoA <=> Succinyl-CoA. Succinyl-CoA + Acetyl-CoA <=> CoA + 3-Oxoadipyl-CoA (R00829, EC 2.3.1.16). Catalysed by acetyl-CoA acyltransferase: FOH10_03690, FOH10_13405, FOH10_25950, FOH10_32480.
  Pyruvate <=> L-Alanine. L-Alanine + 2-Oxoglutarate <=> Pyruvate + L-Glutamate (R00258, EC 2.6.1.2). Catalysed by alanine-synthesizing transaminase: FOH10_05760, FOH10_33015.
  (6Z,9Z,12Z,15Z,18Z,21Z)-Tetracosahexaenoyl-CoA => (2E,6Z,9Z,12Z,15Z,18Z,21Z)-Tetracosaheptaenoyl-CoA. (6Z,9Z,12Z,15Z,18Z,21Z)-Tetracosahexaenoyl-CoA + Oxygen <=> (2E,6Z,9Z,12Z,15Z,18Z,21Z)-Tetracosaheptaenoyl-CoA + Hydrogen peroxide (R07934, EC 1.3.3.6). Catalysed by acyl-CoA oxidase: FOH10_11530, FOH10_16085.
  (6Z,9Z,12Z,15Z,18Z)-Tetracosapentaenoyl-CoA => (2E,6Z,9Z,12Z,15Z,18Z)-Tetracosahexaenoyl-CoA. (6Z,9Z,12Z,15Z,18Z)-Tetracosapentaenoyl-CoA + Oxygen <=> (2E,6Z,9Z,12Z,15Z,18Z)-Tetracosahexaenoyl-CoA + Hydrogen peroxide (R07950, EC 1.3.3.6). Catalysed by acyl-CoA oxidase: FOH10_11530, FOH10_16085.
  Anthraniloyl-CoA <=> 2-Methylquinolin-4-ol. Anthraniloyl-CoA + 2 Malonyl-CoA <=> 2-Methylquinolin-4-ol + 3 CO2 + 3 CoA (R12049, EC 2.3.1.-). Catalysed by acyl carrier protein: FOH10_06505, FOH10_06825, FOH10_13500, FOH10_13515, FOH10_15055, FOH10_24010, FOH10_33860.
  Indoleglycerol phosphate <=> Indole. Indoleglycerol phosphate <=> Indole + D-Glyceraldehyde 3-phosphate (R02340, EC 4.2.1.20). Catalysed by tryptophan synthase alpha chain: FOH10_08945, FOH10_18120; tryptophan synthase beta chain: trpB.
  Acetate <=> Acetyl-CoA. ATP + Acetate + CoA <=> AMP + Diphosphate + Acetyl-CoA (R00235, EC 6.2.1.1). Catalysed by acetyl-CoA synthetase: FOH10_05865, acsA (FOH10_15085), acs (FOH10_19245), acs (FOH10_29640).
  5,10-Methylenetetrahydrofolate <=> 5-Methyltetrahydrofolate. 5-Methyltetrahydrofolate + NAD+ <=> 5,10-Methylenetetrahydrofolate + NADH + H+ (R07168, EC 1.5.1.54). Catalysed by methylenetetrahydrofolate reductase (NADH): FOH10_08345, FOH10_14780.
  2-Oxo-3-hydroxy-4-phosphobutanoate <=> O-Phospho-4-hydroxy-L-threonine. O-Phospho-4-hydroxy-L-threonine + 2-Oxoglutarate <=> 2-Oxo-3-hydroxy-4-phosphobutanoate + L-Glutamate (R05085, EC 2.6.1.52). Catalysed by phosphoserine aminotransferase: FOH10_27695.
  Pyridoxine phosphate <=> Pyridoxal phosphate. Pyridoxine phosphate + Oxygen <=> Hydrogen peroxide + Pyridoxal phosphate (R00278, EC 1.4.3.5). Catalysed by pyridoxamine 5'-phosphate oxidase: pdxH (FOH10_27720).
  L-4-Hydroxyphenylglycine + L-Arginine + L-Serine <=> Nocardicin G. 5 ATP + 3 L-4-Hydroxyphenylglycine + L-Arginine + L-Serine + H2O <=> 5 AMP + 5 Diphosphate + Nocardicin G + L-4-Hydroxyphenylglycyl-L-arginine (R10880). Catalysed by MbtH protein: FOH10_00695, FOH10_04750, FOH10_28345.
  Thiamin monophosphate <=> Thiamine. Thiamin monophosphate + H2O <=> Thiamine + Orthophosphate (R02135, EC 3.1.3.100). Catalysed by ribosome biogenesis GTPase / thiamine phosphate phosphatase: rsgA (FOH10_03770), rsgA (FOH10_30560).
  2-trans,6-trans-Farnesal <=> Farnesoic acid. 2-trans,6-trans-Farnesal + NAD+ + H2O <=> Farnesoic acid + NADH + H+ (R08146, EC 1.2.1.3). Catalysed by aldehyde dehydrogenase (NAD+): FOH10_29825, FOH10_32775.
  Maleamate <=> Maleic acid. Maleic acid + Ammonia <=> Maleamate + H2O (R03540, EC 3.5.1.107). Catalysed by maleamate amidohydrolase: FOH10_15780.
  Maleic acid <=> Fumarate (R01087, EC 5.2.1.1). Catalysed by maleate isomerase: FOH10_12915, FOH10_15940, FOH10_15950.
  L-Threonine <=> 2-Oxobutanoate. L-Threonine <=> 2-Oxobutanoate + Ammonia (R00996, EC 4.3.1.19). Catalysed by threonine dehydratase: ilvA (FOH10_08660), FOH10_09590, FOH10_12195, FOH10_23215.
  (2R)-3-Sulfolactate <=> 3-Sulfopyruvate. (2R)-3-Sulfolactate + NAD+ <=> 3-Sulfopyruvate + NADH + H+ (R07136, EC 1.1.1.37). Catalysed by malate dehydrogenase: FOH10_17520.
  Iminoaspartate <=> Quinolinate. Quinolinate + 2 H2O + Orthophosphate <=> Iminoaspartate + Glycerone phosphate (R04292, EC 2.5.1.72). Catalysed by quinolinate synthase: nadA (FOH10_08775).
  Propanoyl-CoA <=> Propenoyl-CoA. Propanoyl-CoA + Oxygen <=> Propenoyl-CoA + Hydrogen peroxide (R12356, EC 1.3.3.6). Catalysed by acyl-CoA oxidase: FOH10_11530, FOH10_16085.
  3-Oxopropanoate <=> Acetyl-CoA. 3-Oxopropanoate + CoA + NAD+ <=> Acetyl-CoA + CO2 + NADH + H+ (R00705, EC 1.2.1.18, 1.2.1.27). Catalysed by malonate-semialdehyde dehydrogenase (acetylating) / methylmalonate-semialdehyde dehydrogenase: FOH10_20760, FOH10_25185.
  3-Oxopropanoate <=> Acetyl-CoA. 3-Oxopropanoate + CoA + NADP+ <=> Acetyl-CoA + CO2 + NADPH + H+ (R00706, EC 1.2.1.18). Catalysed by malonate-semialdehyde dehydrogenase (acetylating) / methylmalonate-semialdehyde dehydrogenase: FOH10_20760, FOH10_25185.
  N-Acylsphingosine <=> Sphingosine. N-Acylsphingosine + H2O <=> Fatty acid + Sphingosine (R01494, EC 3.5.1.23). Catalysed by neutral ceramidase: FOH10_27755.
  2-Hydroxycyclohexane-1-carbonyl-CoA <=> 2-Oxocyclohexane-1-carbonyl-CoA. 2-Hydroxycyclohexane-1-carbonyl-CoA + NAD+ <=> 2-Oxocyclohexane-1-carbonyl-CoA + NADH + H+ (R05582, EC 1.1.1.-). Catalysed by 2-hydroxycyclohexanecarboxyl-CoA dehydrogenase: FOH10_11375.
  Acetoacetate <=> (R)-3-Hydroxybutanoate. (R)-3-Hydroxybutanoate + NAD+ <=> Acetoacetate + NADH + H+ (R01361, EC 1.1.1.30). Catalysed by 3-hydroxybutyrate dehydrogenase: FOH10_09925.
  L-Serine <=> Pyruvate. L-Serine <=> Pyruvate + Ammonia (R00220, EC 4.3.1.19). Catalysed by threonine dehydratase: ilvA, FOH10_09590, FOH10_12195, FOH10_23215.
  3-Aminopropanal <=> beta-Alanine. 3-Aminopropanal + NAD+ + H2O <=> beta-Alanine + NADH + H+ (R00904, EC 1.2.1.3). Catalysed by aldehyde dehydrogenase (NAD+): FOH10_29825, FOH10_32775.
  8-Amino-7-(carboxyamino)nonanoate <=> Dethiobiotin. 8-Amino-7-(carboxyamino)nonanoate + ATP <=> Dethiobiotin + ADP + Orthophosphate (R12934, EC 6.3.3.3). Catalysed by dethiobiotin synthetase: bioD.
  D-Glucose 1-phosphate <=> CDP-glucose. CTP + D-Glucose 1-phosphate <=> Diphosphate + CDP-glucose (R00956, EC 2.7.7.33). Catalysed by glucose-1-phosphate cytidylyltransferase: FOH10_11485.
  1D-myo-Inositol 3-phosphate <=> myo-Inositol. 1D-myo-Inositol 3-phosphate + H2O <=> myo-Inositol + Orthophosphate (R01187, EC 3.1.3.25). Catalysed by myo-inositol-1(or 4)-monophosphatase: FOH10_08875, FOH10_18685, FOH10_29450.
  L-Arginine <=> Guanidinoacetate. L-Arginine + Glycine <=> L-Ornithine + Guanidinoacetate (R00565, EC 2.1.4.1). Catalysed by glycine amidinotransferase: FOH10_04445.
  alpha-D-Galactose <=> alpha-D-Galactose 1-phosphate. ATP + alpha-D-Galactose <=> ADP + alpha-D-Galactose 1-phosphate (R01092, EC 2.7.1.6). Catalysed by galactokinase: galK (FOH10_15520).
  2-Oxo-2,3-dihydrofuran-5-acetate <=> 3-Oxoadipate. 2-Oxo-2,3-dihydrofuran-5-acetate + H2O <=> 3-Oxoadipate (R02991, EC 3.1.1.24). Catalysed by 3-oxoadipate enol-lactonase: FOH10_26150.
  sn-Glycerol 3-phosphate <=> 1-Acyl-sn-glycerol 3-phosphate. sn-Glycerol 3-phosphate + Acyl-CoA <=> 1-Acyl-sn-glycerol 3-phosphate + CoA (R00851, EC 2.3.1.15). Catalysed by glycerol-3-phosphate O-acyltransferase: FOH10_27930.
  1-Acyl-sn-glycerol 3-phosphate <=> Phosphatidate. Phosphatidate + CoA <=> 1-Acyl-sn-glycerol 3-phosphate + Acyl-CoA (R02241, EC 2.3.1.51). Catalysed by 1-acyl-sn-glycerol-3-phosphate acyltransferase: FOH10_08300.
  1,2-Diacyl-sn-glycerol <=> Triacylglycerol. Triacylglycerol + CoA <=> 1,2-Diacyl-sn-glycerol + Acyl-CoA (R02251, EC 2.3.1.20). Catalysed by wax synthase / diacylglycerol O-acyltransferase: FOH10_02745, FOH10_03720, FOH10_11350, FOH10_14930, FOH10_24020, FOH10_27510; diacylglycerol O-acyltransferase / trehalose O-mycolyltransferase / mycolyltransferase Ag85: FOH10_00235, FOH10_05730, FOH10_08520, FOH10_09565, FOH10_10335, FOH10_14835, FOH10_17550, FOH10_18140, FOH10_23540, FOH10_27155, FOH10_30510, FOH10_30810, FOH10_30815, FOH10_30820, FOH10_30825.
  Monodechloroaminopyrrolnitrin <=> Aminopyrrolnitrin. Monodechloroaminopyrrolnitrin + FADH2 + Cl- + Oxygen + H+ <=> Aminopyrrolnitrin + FAD + 2 H2O (R11106, EC 1.14.19.-). Catalysed by tetracycline 7-halogenase / FADH2 O2-dependent halogenase: FOH10_15045, FOH10_23420.
  2,5-Dioxopentanoate <=> 2-Oxoglutarate. 2,5-Dioxopentanoate + NADP+ + H2O <=> 2-Oxoglutarate + NADPH + H+ (R00264, EC 1.2.1.3). Catalysed by aldehyde dehydrogenase (NAD+): FOH10_29825, FOH10_32775.
  (S)-1-Pyrroline-5-carboxylate <=> L-Proline. L-Proline + NAD+ <=> (S)-1-Pyrroline-5-carboxylate + NADH + H+ (R01248, EC 1.5.1.2). Catalysed by pyrroline-5-carboxylate reductase: FOH10_34540.
  delta-Carotene <=> alpha-Carotene (R06962, EC 5.5.1.19). Catalysed by lycopene beta-cyclase: FOH10_16225, FOH10_27095.
  N-Acetylmuramic acid 6-phosphate <=> N-Acetylmuramate. N-Acetylmuramic acid 6-phosphate + H2O <=> N-Acetylmuramate + Orthophosphate (R11785, EC 3.1.3.105). Catalysed by N-acetyl-D-muramate 6-phosphate phosphatase: FOH10_02260, FOH10_27290.
  dTDP-4-oxo-6-deoxy-D-glucose <=> dTDP-4-amino-4,6-dideoxy-D-galactose. dTDP-4-amino-4,6-dideoxy-D-galactose + 2-Oxoglutarate <=> dTDP-4-oxo-6-deoxy-D-glucose + L-Glutamate (R04438, EC 2.6.1.59). Catalysed by dTDP-4-amino-4,6-dideoxygalactose transaminase: rffA (FOH10_09640).
  Prephenate <=> 3-(4-Hydroxyphenyl)pyruvate. Prephenate + NAD+ <=> 3-(4-Hydroxyphenyl)pyruvate + CO2 + NADH + H+ (R01728, EC 1.3.1.12). Catalysed by prephenate dehydrogenase: FOH10_30455.
  L-Arogenate <=> L-Phenylalanine. L-Arogenate <=> L-Phenylalanine + H2O + CO2 (R00691, EC 4.2.1.51). Catalysed by prephenate dehydratase: pheA.
  O-Acetyl-L-serine + Hydrogen sulfide <=> L-Cysteine. O-Acetyl-L-serine + Hydrogen sulfide <=> L-Cysteine + Acetate (R00897, EC 2.5.1.47). Catalysed by cysteine synthase: FOH10_00125.
  Sphingosine 1-phosphate <=> Ethanolamine phosphate. Sphingosine 1-phosphate <=> Ethanolamine phosphate + Hexadecenal (R06516, EC 4.1.2.27). Catalysed by sphinganine-1-phosphate aldolase: FOH10_04975.
  Hexadecanoic acid <=> Palmitoyl-CoA. ATP + Hexadecanoic acid + CoA <=> AMP + Palmitoyl-CoA + Diphosphate (R01280, EC 6.2.1.3). Catalysed by long-chain-fatty-acid---CoA ligase: FOH10_03190, FOH10_03355, FOH10_06715, FOH10_27405.
  Ubiquinone + NADH + H+ => Ubiquinol + NAD+. Ubiquinone + NADH + H+ + 4 H+ <=> Ubiquinol + NAD+ + 4 H+ (R11945, EC 7.1.1.2). Catalysed by NADH-quinone oxidoreductase subunit A: FOH10_10500, FOH10_13730; NADH-quinone oxidoreductase subunit B: FOH10_13735; NADH-quinone oxidoreductase subunit C: FOH10_13740; NADH-quinone oxidoreductase subunit D: FOH10_13745; NADH-quinone oxidoreductase subunit E: nuoE (FOH10_13750); NADH-quinone oxidoreductase subunit F: nuoF (FOH10_13755), FOH10_14950; NADH-quinone oxidoreductase subunit G: FOH10_13760; NADH-quinone oxidoreductase subunit H: FOH10_10510, nuoH (FOH10_13765); NADH-quinone oxidoreductase subunit J: FOH10_10515, FOH10_13770; NADH-quinone oxidoreductase subunit K: nuoK (FOH10_13775); NADH-quinone oxidoreductase subunit L: FOH10_10525, nuoL (FOH10_13780); NADH-quinone oxidoreductase subunit M: FOH10_10530, FOH10_13785; NADH-quinone oxidoreductase subunit N: FOH10_10535, nuoN (FOH10_13790); NAD(P)H-quinone oxidoreductase subunit 4L: nuoK (FOH10_10520).
  D-Ribose 5-phosphate <=> 5-Phospho-alpha-D-ribose 1-diphosphate. ATP + D-Ribose 5-phosphate <=> AMP + 5-Phospho-alpha-D-ribose 1-diphosphate (R01049, EC 2.7.6.1). Catalysed by ribose-phosphate pyrophosphokinase: FOH10_01840, FOH10_18100.
  D-Ribose 5-phosphate + D-Glyceraldehyde 3-phosphate + L-Glutamine <=> Pyridoxal phosphate. D-Ribose 5-phosphate + D-Glyceraldehyde 3-phosphate + L-Glutamine <=> Pyridoxal phosphate + L-Glutamate + 3 H2O + Orthophosphate (R10089, EC 4.3.3.6). Catalysed by pyridoxal 5'-phosphate synthase pdxS subunit: pdxS (FOH10_17985); pyridoxal 5'-phosphate synthase pdxT subunit: pdxT (FOH10_17925).
  2-Oxoadipate <=> Glutaryl-CoA. 2-Oxoadipate + CoA + NAD+ <=> Glutaryl-CoA + CO2 + NADH + H+ (R01933, EC 1.2.1.-). Catalysed by dihydrolipoyl dehydrogenase: lpdA.
  Cadaverine <=> N-Hydroxycadaverine. Cadaverine + FADH2 + Oxygen <=> N-Hydroxycadaverine + FAD + H2O (R13598, EC 1.14.13.-). Catalysed by putrescine/cadaverine/1,3-diaminopropane N-hydroxylase: FOH10_24005.
  N-Octanoylanthranilate <=> Anthranilate. N-Octanoylanthranilate + H2O <=> Anthranilate + Octanoic acid (R13728, EC 3.5.1.-). Catalysed by N-octanoylanthranilate hydrolase: FOH10_05330.
  Malonyl-[acyl-carrier protein] + Hexadecanoyl-[acp] <=> 3-Oxostearoyl-[acp]. Hexadecanoyl-[acp] + Malonyl-[acyl-carrier protein] <=> 3-Oxostearoyl-[acp] + Acyl-carrier protein + CO2 (R07762, EC 2.3.1.179, 2.3.1.-). Catalysed by 3-oxoacyl-[acyl-carrier-protein] synthase II: FOH10_09330; fatty acid synthase, bacteria type: FOH10_23960.
  3-Oxostearoyl-[acp] <=> (3R)-3-Hydroxyoctadecanoyl-[acyl-carrier protein]. 3-Oxostearoyl-[acp] + NADPH + H+ <=> (3R)-3-Hydroxyoctadecanoyl-[acyl-carrier protein] + NADP+ (R07763, EC 1.1.1.100, 2.3.1.-). Catalysed by 3-oxoacyl-[acyl-carrier protein] reductase: FOH10_01715, FOH10_08185, FOH10_11100, FOH10_15660, FOH10_18340, FOH10_27460, FOH10_28615, FOH10_32855; fatty acid synthase, bacteria type: FOH10_23960.
  (3R)-3-Hydroxyoctadecanoyl-[acyl-carrier protein] <=> (2E)-Octadecenoyl-[acp]. (3R)-3-Hydroxyoctadecanoyl-[acyl-carrier protein] <=> (2E)-Octadecenoyl-[acp] + H2O (R07764, EC 2.3.1.-). Catalysed by fatty acid synthase, bacteria type: FOH10_23960.
  (2E)-Octadecenoyl-[acp] <=> Octadecanoyl-[acyl-carrier protein]. (2E)-Octadecenoyl-[acp] + NADH + H+ <=> Octadecanoyl-[acyl-carrier protein] + NAD+ (R07765, EC 2.3.1.-). Catalysed by fatty acid synthase, bacteria type: FOH10_23960.
  Retinol <=> Retinal. Retinol + NAD+ <=> Retinal + NADH + H+ (R02124, EC 1.1.1.1). Catalysed by alcohol dehydrogenase, propanol-preferring: FOH10_02190, FOH10_11335.
  CoA <=> Acyl-carrier protein. CoA + Apo-[acyl-carrier protein] <=> Adenosine 3',5'-bisphosphate + Acyl-carrier protein (R01625, EC 2.7.8.7). Catalysed by holo-[acyl-carrier protein] synthase: FOH10_23955.
  Pantetheine 4'-phosphate <=> Dephospho-CoA. Dephospho-CoA + H2O <=> Pantetheine 4'-phosphate + AMP (R03036, EC 3.6.1.9). Catalysed by nucleoside triphosphate diphosphatase: FOH10_01870.
  Hexadecanoyl-[acp] <=> Hexadecenoyl-[acyl-carrier protein]. Hexadecanoyl-[acp] + 2 Reduced ferredoxin + Oxygen + 2 H+ <=> Hexadecenoyl-[acyl-carrier protein] + 2 Oxidized ferredoxin + 2 H2O (R08161, EC 1.14.19.2). Catalysed by acyl-[acyl-carrier protein] desaturase: FOH10_02495, FOH10_06815, FOH10_10300, FOH10_10330, FOH10_25440, FOH10_27975.
  Hexadecanoyl-[acp] <=> Palmitoyl-CoA. Hexadecanoyl-[acp] + CoA <=> Palmitoyl-CoA + Acyl-carrier protein (R10700, EC 2.3.1.-). Catalysed by fatty acid synthase, bacteria type: FOH10_23960.
  Acetoacetyl-CoA <=> Acetoacetate. ATP + Acetoacetate + CoA <=> AMP + Diphosphate + Acetoacetyl-CoA (R01357, EC 6.2.1.16). Catalysed by acetoacetyl-CoA synthetase: FOH10_00765, FOH10_09920.
  Acetoacetyl-CoA <=> (S)-3-Hydroxybutanoyl-CoA. (S)-3-Hydroxybutanoyl-CoA + NADP+ <=> Acetoacetyl-CoA + NADPH + H+ (R01976, EC 1.1.1.157). Catalysed by 3-hydroxybutyryl-CoA dehydrogenase: FOH10_04700, FOH10_10480, FOH10_24390, FOH10_34035.
  (S)-3-Hydroxybutanoyl-CoA <=> (R)-3-Hydroxybutanoyl-CoA (R03276, EC 5.1.2.3). Catalysed by 3-hydroxyacyl-CoA dehydrogenase / enoyl-CoA hydratase / 3-hydroxybutyryl-CoA epimerase: FOH10_30155.
  (R)-3-Hydroxybutanoyl-CoA <=> Poly-beta-hydroxybutyrate. n (R)-3-Hydroxybutanoyl-CoA <=> Poly-beta-hydroxybutyrate + n CoA (R04254, EC 2.3.1.304). Catalysed by poly[(R)-3-hydroxyalkanoate] polymerase subunit PhaC: FOH10_03890, FOH10_16305.
  3-Oxopropanoate <=> beta-Alanine. beta-Alanine + 2-Oxoglutarate <=> 3-Oxopropanoate + L-Glutamate (R00908, EC 2.6.1.19, 2.6.1.55). Catalysed by 4-aminobutyrate aminotransferase: FOH10_12880; taurine---2-oxoglutarate transaminase: FOH10_20765.
  Propanoyl-CoA <=> Propanoyl phosphate. Propanoyl-CoA + Orthophosphate <=> Propanoyl phosphate + CoA (R00921, EC 2.3.1.8). Catalysed by phosphate acetyltransferase: FOH10_33420.
  Propanoyl-CoA <=> 2-Methylacetoacetyl-CoA. Propanoyl-CoA + Acetyl-CoA <=> CoA + 2-Methylacetoacetyl-CoA (R00927, EC 2.3.1.16). Catalysed by acetyl-CoA acyltransferase: FOH10_03690, FOH10_13405, FOH10_25950, FOH10_32480.
  Propanoyl-CoA <=> Enzyme N6-(S-propyldihydrolipoyl)lysine. Propanoyl-CoA + Enzyme N6-(dihydrolipoyl)lysine <=> CoA + Enzyme N6-(S-propyldihydrolipoyl)lysine (R10998, EC 2.3.1.168). Catalysed by 2-oxoisovalerate dehydrogenase E2 component (dihydrolipoyl transacylase): FOH10_25315.
  2,5-Dichloro-4-oxohex-2-enedioate <=> 2,5-Dichloro-carboxymethylenebut-2-en-4-olide. 2,5-Dichloro-carboxymethylenebut-2-en-4-olide + H2O <=> 2,5-Dichloro-4-oxohex-2-enedioate (R06835, EC 3.1.1.45). Catalysed by carboxymethylenebutenolidase: FOH10_14140, FOH10_30490.
  Fumarate <=> L-Aspartate. L-Aspartate <=> Fumarate + Ammonia (R00490, EC 4.3.1.1). Catalysed by aspartate ammonia-lyase: FOH10_15425.
  L-Glutamate <=> L-Glutamine. L-Glutamine + H2O <=> L-Glutamate + Ammonia (R00256, EC 3.5.1.2, 6.3.5.5). Catalysed by carbamoyl-phosphate synthase large subunit: carB; carbamoyl-phosphate synthase small subunit: carA; phosphoribosylformylglycinamidine synthase subunit PurQ / glutaminase: purQ.
  L-Glutamate <=> D-Glutamate (R00260, EC 5.1.1.3). Catalysed by glutamate racemase: FOH10_00635.
  2-Oxoglutarate <=> L-Glutamate. 2 L-Glutamate + NADP+ <=> L-Glutamine + 2-Oxoglutarate + NADPH + H+ (R00114, EC 1.4.1.13). Catalysed by glutamate synthase (NADPH) large chain: gltB; glutamate synthase (NADPH) small chain: FOH10_31185.
  L-Glutamate <=> (S)-1-Pyrroline-5-carboxylate. (S)-1-Pyrroline-5-carboxylate + NAD+ + 2 H2O <=> L-Glutamate + NADH + H+ (R00707, EC 1.2.1.88). Catalysed by 1-pyrroline-5-carboxylate dehydrogenase: pruA.
  2-Oxoglutarate <=> L-Glutamate. L-Glutamate + NAD+ + H2O <=> 2-Oxoglutarate + Ammonia + NADH + H+ (R00243, EC 1.4.1.2, 1.4.1.3). Catalysed by glutamate dehydrogenase (NAD(P)+): FOH10_07600; glutamate dehydrogenase: FOH10_04470, FOH10_23200.
